AGORA2 Streptococcus mutans KK23: Methionine and cysteine metabolism
Organism: Streptococcus mutans KK23
24 reactions and 32 genes.

1. homoserine O-trans-acetylase, EC 2.3.1.31
   Acetyl-CoA + L-homoserine <-> O-Acetyl-L-homoserine + Coenzyme A  (cytosol)
   Genes: D818_RS03355

2. O-acetylhomoserine (thiol)-lyase, EC 2.5.1.49
   O-Acetyl-L-homoserine + Hydrogen sulfide -> Acetate + proton + L-homocysteine  (cytosol)
   Genes: 1257039.3.1061.peg

3. O-Acetyl-L-homoserine acetate-lyase, EC 2.5.1.49
   O-Acetyl-L-homoserine + Reduced thioredoxin + thiosulfate(2-) <-> Acetate + proton + L-homocysteine + Sulfite + Oxidized thioredoxin  (cytosol)
   Genes: WP_002264474.1 or D818_RS05635

4. cysteine synthase (Thiosulfate), EC 2.5.1.47
   O-Acetyl-L-serine + Reduced thioredoxin + thiosulfate(2-) <-> Acetate + L-cysteine + proton + Sulfite + Oxidized thioredoxin  (cytosol)
   Genes: D818_RS02580

5. Cysteine Desulfhydrase, EC 4.4.1.1
   L-cysteine + Water -> Hydrogen sulfide + Ammonium + Pyruvate  (cytosol)
   Genes: WP_032505763.1 or D818_RS06370

6. cysteine synthase, EC 2.5.1.47
   O-Acetyl-L-serine + Hydrogen sulfide -> Acetate + L-cysteine + proton  (cytosol)
   Genes: 1257039.3.507_5.peg

7. O-Acetyl-L-homoserine succinate-lyase (adding cysteine), EC 2.5.1.48
   O-Acetyl-L-homoserine + L-cysteine -> Acetate + L-cystathionine + proton  (cytosol)
   Genes: 1257039.3.1382.peg

8. cystathionine b-lyase, EC 4.4.1.8
   L-cystathionine + Water -> L-homocysteine + Ammonium + Pyruvate  (cytosol)
   Genes: 1257039.3.1207_18.peg

9. Adenosylhomocysteinase, EC 3.3.1.1
   S-Adenosyl-L-homocysteine + Water <-> Adenosine + L-homocysteine  (cytosol)
   Genes: D818_RS06170 or WP_002278081.1

10. Cystathionine Beta-Synthase, EC 4.2.1.22
   L-homocysteine + L-serine -> L-cystathionine + Water  (cytosol)
   Genes: 1257039.3.507_5.peg

11. O-succinylhomoserine lyase reversible, EC 4.2.99.9
   L-cysteine + O-Succinyl-L-homoserine <-> L-cystathionine + proton + Succinate  (cytosol)
   Genes: WP_002311228.1 or D818_RS07235

12. homocysteine S-methyltransferase, EC 2.1.1.10
   S-Adenosyl-L-methionine + L-homocysteine -> S-Adenosyl-L-homocysteine + proton + L-methionine  (cytosol)
   Genes: 1257039.3.852.peg

13. Methyltransferase, EC 2.1.1.-
   5 Methyltetrahydropteroyltri L glutamate + S-Adenosyl-L-homocysteine + proton <-> S-Adenosyl-L-methionine + Tetrahydropteroyltri L glutamate  (cytosol)
   Genes: WP_002267760.1 or D818_RS06420 or WP_002262021.1 or D818_RS04240

14. S-adenosyl-L-methionine:S-adenosyl-L-methionine 3-amino-3-carboxypropyltransferase
   3 S-Adenosyl-L-methionine <-> 3 5-Methylthioadenosine + 4 proton + Nicotianamine  (cytosol)
   Genes: D818_RS02580

15. L-methionine-S-oxide reductase, reversible, EC 1.8.4.13, 1.8.4.14
   L-Methionine Sulfoxide + Reduced thioredoxin <-> Water + L-methionine + Oxidized thioredoxin  (cytosol)
   Genes: D818_RS06975

16. Homocysteine Methyltransferase, EC 2.1.1.10
   L-homocysteine + S-Methyl-L-methionine -> proton + 2 L-methionine  (cytosol)
   Genes: WP_002309368.1 or D818_RS04575

17. 5 methyltetrahydropteroyltriglutamate homocysteine S methyltransferase, EC 2.1.1.14
   5 Methyltetrahydropteroyltri L glutamate + L-homocysteine -> L-methionine + Tetrahydropteroyltri L glutamate  (cytosol)
   Genes: 1257039.3.784_18.peg

18. 3-sulfolactate bisulfite-lyase
   3-Sulfolactate <-> proton + Pyruvate + Sulfite  (cytosol)
   Genes: D818_RS06890 or gloA [WP_002280314.1]

19. O-succinylhomoserine lyase (H2S), irreversible, EC 4.2.99.9
   Hydrogen sulfide + O-Succinyl-L-homoserine -> proton + L-homocysteine + Succinate  (cytosol)
   Genes: D818_RS05635

20. homoserine O-succinyltransferase, EC 2.3.1.46
   L-homoserine + Succinyl-CoA -> Coenzyme A + O-Succinyl-L-homoserine  (cytosol)
   Genes: 1257039.3.1199.peg

21. O-succinylhomoserine lyase (elimination)
   Water + O-Succinyl-L-homoserine -> 2-Oxobutanoate + proton + Ammonium + Succinate  (cytosol)
   Genes: WP_002311228.1 or D818_RS07235

22. 3-Mercaptolactate:NAD+ Oxidoreductase, EC 1.1.1.27
   3-Mercaptolactate + Nicotinamide adenine dinucleotide <-> proton + 3-mercaptopyruvate + Nicotinamide adenine dinucleotide - reduced  (cytosol)
   Genes: I6L88_RS03870 [WP_002262228.1] or D818_RS05365

23. S-ribosylhomocysteine cleavage enzyme, EC 4.4.1.21
   S-Ribosyl-L-homocysteine -> 4,5-dihydroxy-2,3-pentanedione + L-homocysteine  (cytosol)
   Genes: D818_RS02485 or D818_RS00470

24. Serine acetyltransferase (EC 2.3.1.30)
   Acetyl-CoA + L-serine -> O-Acetyl-L-serine + Coenzyme A  (cytosol)
   Genes: 1257039.3.1159_3.peg or 1257039.3.133_1.peg